One subsystem of 1121115.15 (emmamglass/ProbioticsAndWomensHealth), a genome-scale metabolic model of Blautia wexlerae DSM 19850: 6 reactions and 8 genes.
The model file names no subsystems; reactions are grouped by the subsystem or pathway that their identifiers have in BiGG, VMH, KEGG or MetaCyc, so a group may be only a fragment of its pathway.
Gene identifiers with a prefix, such as bhm:D558_0941, appear to be sequence matches in KEGG and can belong to other species.

1. (S)-2-Hydroxy-2-Phenylacetate:Acceptor 2-Oxidoreductase, EC 1.1.99.31
   FMN + (S)-Mandelate <-> FMNH2 + Benzoylformate  (cytosol)
   Genes: bhm:D558_0941

2. Benzoyl phosphate phosphohydrolase, EC 3.6.1.7
   Benzoyl phosphate + H2O -> Benzoate + Phosphate + H+  (cytosol)
   Genes: rum:CK1_15480

3. 4-Hydroxybenzoate Carboxy-Lyase (Phenol-Forming), EC 4.1.1.61
   4-Hydroxybenzoate + H+ -> Phenol + CO2  (cytosol)
   Genes: lacy:A4V08_04555

4. vanillin:NAD oxidoreductase, EC 1.2.1.67
   Vanillin + H2O + NAD <-> Vanillate + NADH + 2 H+  (cytosol)
   Genes: phr:C6569_00880 or pstg:E8M01_18255

5. Acylamide aminohydrolase, EC 3.5.1.4
   Benzamide + H2O -> NH3 + Benzoate  (cytosol)
   Genes: lagg:B0E33_10030 or vei:Veis_0353

6. 4-Nitrophenylphosphatase, EC 3.1.3.1, 3.1.3.2, 3.1.3.41
   4-Nitrophenyl phosphate + H2O <-> PNP + Phosphate  (cytosol)
   Genes: mpsy:CEK71_00440

Genes: bhm:D558_0941, rum:CK1_15480, lacy:A4V08_04555, phr:C6569_00880, pstg:E8M01_18255, lagg:B0E33_10030, vei:Veis_0353, mpsy:CEK71_00440

Subsystem: Aminobenzoate degradation